ROS detoxification in Mycobacterium abscessus 6G 0212
Subsystem of AGORA2 Mycobacterium abscessus 6G 0212, a genome-scale metabolic model of Mycobacterium abscessus 6G 0212, version 2.01. It holds 3 reactions and 10 genes.
Reactions are grouped by the subsystem they have in other AGORA2 strains.

1. Superoxide Dismutase (SPODM), EC 1.15.1.1
   2 proton + 2 superoxide -> Hydrogen peroxide + O2  (cytoplasm)
   Genes: HJ90_RS05120 or HJ90_RS04000

2. hydrogen peroxide reductase (thioredoxin) (THIORDXi), EC 1.11.1.7
   Hydrogen peroxide + Reduced thioredoxin -> 2 Water + Oxidized thioredoxin  (cytoplasm)
   Genes: HJ90_RS11195 or HJ90_RS21160

3. Hydrogen-Peroxide:Hydrogen-Peroxide Oxidoreductase Ec:1.11.1.6 (r0010)
   2 Hydrogen peroxide -> 2 Water + O2  (cytoplasm)
   Genes: HJ90_RS05370 or HJ90_RS12170 or HJ90_RS05365 or HJ90_RS15530 or HJ90_RS23125 or HJ90_RS12455